One subsystem of Prokaryote_Universal (emmamglass/reconstructor), a genome-scale metabolic model of an organism or community that the file does not name: 211 reactions.
The model file names no subsystems; reactions are grouped by the subsystem or pathway that their identifiers have in BiGG, VMH, KEGG or MetaCyc, so a group may be only a fragment of its pathway.

1. N2-(D-1-Carboxyethyl)-L-Arginine:Nad+ Oxidoreductase (L-Arginine-Forming), EC 1.5.1.11
   H2O + NAD + Octopine <=> NADH + Pyruvate + L-Arginine + H+  (cytosol)

2. L-arginine:pyruvate aminotransferase, EC 2.6.1.84
   Pyruvate + L-Arginine <=> L-Alanine + 2-Oxo-5-guanidinopentanoate  (cytosol)

3. putrescine:pyruvate aminotransferase, EC 2.6.1.-, 2.6.1.113, 2.6.1.29
   Pyruvate + Putrescine <=> L-Alanine + 4-Aminobutanal  (cytosol)

4. putrescine:2-oxoglutarate aminotransferase, EC 2.6.1.29, 2.6.1.82
   2-Oxoglutarate + Putrescine <=> L-Glutamate + 4-Aminobutanal  (cytosol)

5. ATP:L-glutamate 5-phosphotransferase, EC 2.7.2.11
   ATP + L-Glutamate <=> ADP + L-Glutamyl 5-phosphate  (cytosol)

6. L-Glutamate-5-Semialdehyde:Nadp+ 5-Oxidoreductase (Phosphorylating), EC 1.2.1.41
   NADPH + H+ + L-Glutamyl 5-phosphate => NADP + Phosphate + L-Glutamate5-semialdehyde  (cytosol)

7. L-Glutamate 5-semialdehyde:NAD+ oxidoreductase, EC 1.2.1.88, 1.5.1.12
   H2O + NAD + L-Glutamate5-semialdehyde <=> NADH + L-Glutamate + 2 H+  (cytosol)

8. Acetyl-CoA:L-glutamate N-acetyltransferase, EC 2.3.1.1
   Acetyl-CoA + L-Glutamate => CoA + H+ + N-Acetyl-L-glutamate  (cytosol)

9. N2-Acetyl-L-ornithine:L-glutamate N-acetyltransferase, EC 2.3.1.35
   L-Glutamate + N-Acetylornithine <=> Ornithine + N-Acetyl-L-glutamate  (cytosol)

10. L-Arginine amidinohydrolase, EC 3.5.3.1
   H2O + L-Arginine <=> Ornithine + Urea  (cytosol)

11. L-Ornithine:2-oxo-acid aminotransferase, EC 2.6.1.13
   2-Oxoglutarate + Ornithine <=> L-Glutamate + L-Glutamate5-semialdehyde  (cytosol)

12. N-succinyl-L-glutamate amidohydrolase, EC 3.5.1.96
   H2O + N-Succinyl-L-glutamate <=> L-Glutamate + Succinate  (cytosol)

13. N2-Acetyl-L-ornithine:2-oxoglutarate aminotransferase, EC 2.6.1.11
   2-Oxoglutarate + N-Acetylornithine <=> L-Glutamate + 2-Acetamido-5-oxopentanoate  (cytosol)

14. N2-succinyl-L-ornithine:2-oxoglutarate 5-aminotransferase, EC 2.6.1.13, 2.6.1.81
   2-Oxoglutarate + N2-Succinyl-L-ornithine <=> L-Glutamate + N-Succinyl-L-glutamate 5-semialdehyde  (cytosol)

15. glutamate putrescine ligase, EC 6.3.1.11
   ATP + L-Glutamate + Putrescine => ADP + Phosphate + H+ + gamma-L-Glutamylputrescine  (cytosol)

16. rxn05124, EC 1.4.3.-, 1.4.3.M3
   H2O + O2 + gamma-L-Glutamylputrescine => NH3 + H2O2 + gamma-glutamyl-gamma-butyraldehyde  (cytosol)

17. rxn05126, EC 1.2.1.-
   H2O + NAD + gamma-glutamyl-gamma-butyraldehyde <=> NADH + 2 H+ + gamma-Glutamyl-GABA  (cytosol)

18. gamma-glutamyl-gamma aminobutyric acid dehydrogenase, EC 1.2.1.-
   H2O + NADP + gamma-glutamyl-gamma-butyraldehyde <=> NADPH + 2 H+ + gamma-Glutamyl-GABA  (cytosol)

19. 4-(Glutamylamino)butanoate amidohydrolase, EC 3.5.1.94
   H2O + gamma-Glutamyl-GABA <=> L-Glutamate + GABA  (cytosol)

20. L-erythro-4-Hydroxyglutamate:2-oxoglutarate aminotransferase, EC 2.6.1.1, 2.6.1.23
   2-Oxoglutarate + (2S,4R)-2-amino-4-hydroxypentanedioate <=> L-Glutamate + (2R)-2-hydroxy-4-oxopentanedioate  (cytosol)

21. Ornithine--Oxo-Glutarate Aminotransferase, EC 2.6.1.13
   2-Oxoglutarate + Ornithine <=> L-Glutamate + L-Glutamate5-semialdehyde  (cytosol)

22. 2-N-acetyl-L-ornithine:2-oxoglutarate 5-aminotransferase, EC 2.6.1.11
   2-Oxoglutarate + N-Acetylornithine <=> L-Glutamate + 2-Acetamido-5-oxopentanoate  (cytosol)

23. Ornithine Ketoacid Aminotransferase, EC 2.6.1.13, 2.6.1.81
   2-Oxoglutarate + N2-Succinyl-L-ornithine <=> L-Glutamate + N-Succinyl-L-glutamate 5-semialdehyde  (cytosol)

24. 2-N-acetyl-L-ornithine:2-oxoglutarate 5-aminotransferase, EC 2.6.1.11
   2-Oxoglutarate + N-Acetylornithine <=> L-Glutamate + 2-Acetamido-5-oxopentanoate  (cytosol)

25. Amino-Acid Acetyltransferase, EC 2.3.1.1
   Acetyl-CoA + L-Glutamate => CoA + H+ + N-Acetyl-L-glutamate  (cytosol)

26. ATP:N-acetyl-L-glutamate 5-phosphotransferase, EC 2.7.2.8
   ATP + N-Acetyl-L-glutamate <=> ADP + n-acetylglutamyl-phosphate  (cytosol)

27. N-Acetyl-L-Glutamate-5-Semialdehyde:Nadp+ 5-Oxidoreductase (Phosphrylating), EC 1.2.1.38
   NADP + Phosphate + 2-Acetamido-5-oxopentanoate <=> NADPH + H+ + n-acetylglutamyl-phosphate  (cytosol)

28. ACETYLGLUTKIN-RXN, EC 2.7.2.8
   ATP + N-Acetyl-L-glutamate <=> ADP + n-acetylglutamyl-phosphate  (cytosol)

29. N-Acetylglutpreduct-Rxn.D, EC 1.2.1.38
   NADP + Phosphate + 2-Acetamido-5-oxopentanoate <=> NADPH + H+ + n-acetylglutamyl-phosphate  (cytosol)

30. ACETYLGLUTKIN-RXN, EC 2.7.2.8
   ATP + N-Acetyl-L-glutamate <=> ADP + n-acetylglutamyl-phosphate  (cytosol)

31. N-Acetyl-G-Glutamyl-Phosphate Reductase, Irreversible, Mitochondrial, EC 1.2.1.38
   NADPH + H+ + n-acetylglutamyl-phosphate <=> NADP + Phosphate + 2-Acetamido-5-oxopentanoate  (cytosol)

32. 2-N-acetyl-L-ornithine:L-glutamate N-acetyltransferase, EC 2.3.1.35
   L-Glutamate + N-Acetylornithine <=> Ornithine + N-Acetyl-L-glutamate  (cytosol)

33. N2-Acetyl-L-ornithine amidohydrolase, EC 3.5.1.14, 3.5.1.16
   H2O + N-Acetylornithine <=> Acetate + Ornithine  (cytosol)

34. N-Acetylputrescine acetylhydrolase, EC 3.5.1.62
   H2O + N-Acetylputrescine <=> Acetate + Putrescine  (cytosol)

35. 4-Acetamidobutanoate Amidohydrolase, EC 3.5.1.63
   Acetate + GABA <=> H2O + 4-Acetamidobutanoate  (cytosol)

36. N4-Acetylaminobutanal:NAD+ oxidoreductase, EC 1.2.1.3
   H2O + NAD + N4-Acetylaminobutanal <=> NADH + 2 H+ + 4-Acetamidobutanoate  (cytosol)

37. N4-Acetylaminobutanal:NAD+ oxidoreductase, EC 1.2.1.3
   H2O + NAD + N4-Acetylaminobutanal <=> NADH + 2 H+ + 4-Acetamidobutanoate  (cytosol)

38. 4-acetamidobutanoate amidohydrolase, EC 3.5.1.63
   H2O + 4-Acetamidobutanoate <=> Acetate + GABA  (cytosol)

39. N-acetyl-L-citrulline amidohydrolase, EC 3.5.1.16
   H2O + N-Acetyl-L-citrulline <=> Acetate + Citrulline  (cytosol)

40. Acetylornithine Deacetylase, EC 3.5.1.14, 3.5.1.16
   H2O + N-Acetylornithine <=> Acetate + Ornithine  (cytosol)

41. N-acetyl-L-citrulline amidohydrolase, EC 3.5.1.16
   H2O + N-Acetyl-L-citrulline <=> Acetate + Citrulline  (cytosol)

42. 2-N-acetyl-L-ornithine amidohydrolase, EC 3.5.1.14, 3.5.1.16
   H2O + N-Acetylornithine <=> Acetate + Ornithine  (cytosol)

43. N-Acetylputrescine acetylhydrolase, EC 3.5.1.62
   Acetate + Putrescine <=> H2O + N-Acetylputrescine  (cytosol)

44. N-Acetylputrescine:Oxygen Oxidoreductase(Deaminating)(Flavin-Containing), EC 1.4.3.4
   H2O + O2 + N-Acetylputrescine => NH3 + H2O2 + N4-Acetylaminobutanal  (cytosol)

45. N4-Acetylaminobutanal:NAD+ oxidoreductase, EC 1.2.1.3
   H2O + NAD + N4-Acetylaminobutanal <=> NADH + 2 H+ + 4-Acetamidobutanoate  (cytosol)

46. 4-acetamidobutanoate amidohydrolase, EC 3.5.1.63
   H2O + 4-Acetamidobutanoate <=> Acetate + GABA  (cytosol)

47. N-Acetylputrescine acetylhydrolase, EC 3.5.1.62
   Acetate + Putrescine <=> H2O + N-Acetylputrescine  (cytosol)

48. N-Acetylputrescine:oxygen, EC 1.4.3.4
   H2O + O2 + N-Acetylputrescine => NH3 + H2O2 + N4-Acetylaminobutanal  (cytosol)

49. N-Acetylputrescine:oxygen, EC 1.4.3.4
   H2O + O2 + N-Acetylputrescine => NH3 + H2O2 + N4-Acetylaminobutanal  (cytosol)

50. N-Acetylputrescine acetylhydrolase, EC 3.5.1.62
   Acetate + Putrescine <=> H2O + N-Acetylputrescine  (cytosol)

51. 4-Aminobutyraldehyde:NAD+ oxidoreductase, EC 1.2.1.3
   H2O + NADP + 4-Aminobutanal <=> NADPH + 2 H+ + GABA  (cytosol)

52. L-Arginine:4-Aminobutanoate Amidinotransferase, EC 2.1.4.1
   L-Arginine + GABA <=> Ornithine + 4-Guanidinobutanoate  (cytosol)

53. L-Ornithine Carboxy-Lyase (Putrescine-Forming), EC 4.1.1.17
   Ornithine + H+ => CO2 + Putrescine  (cytosol)

54. Putrescine:oxygen oxidoreductase (deaminating), EC 1.4.3.10, 1.4.3.22
   H2O + O2 + Putrescine => NH3 + H2O2 + 4-Aminobutanal  (cytosol)

55. 4-aminobutanal:NAD+ 1-oxidoreductase, EC 1.2.1.-, 1.2.1.19, 1.2.1.3
   H2O + NAD + 4-Aminobutanal <=> NADH + 2 H+ + GABA  (cytosol)

56. L-Histidine:4-aminobutanoate ligase (AMP-forming), EC 6.3.2.11
   ATP + L-Histidine + GABA => PPi + AMP + 2 H+ + Homocarnosine  (cytosol)

57. alpha-Aminobutyryl histidine hydrolase, EC 3.4.13.18, 3.4.13.20
   H2O + Homocarnosine <=> L-Histidine + GABA  (cytosol)

58. L-histidine:4-aminobutanoate ligase (ADP-forming), EC 6.3.2.11
   ATP + L-Histidine + GABA => ADP + Phosphate + H+ + Homocarnosine  (cytosol)

59. Abal Dehydrogenase, EC 1.2.1.-, 1.2.1.19, 1.2.1.3
   H2O + NAD + 4-Aminobutanal <=> NADH + 2 H+ + GABA  (cytosol)

60. 1-pyrroline dehydrogenase, EC 1.2.1.-, 1.2.1.19, 1.2.1.3
   H2O + NAD + 4-Aminobutanal <=> NADH + 2 H+ + GABA  (cytosol)

61. 4-Aminobutyraldehyde:NAD+ oxidoreductase, EC 1.2.1.3
   H2O + NADP + 4-Aminobutanal <=> NADPH + 2 H+ + GABA  (cytosol)

62. 4-Aminobutyraldehyde:NAD+ oxidoreductase, EC 1.2.1.3
   H2O + NADP + 4-Aminobutanal <=> NADPH + 2 H+ + GABA  (cytosol)

63. Acetyl-Coa:Putrescine N-Acetyltransferase, EC 2.3.1.57
   Acetyl-CoA + Putrescine => CoA + H+ + N-Acetylputrescine  (cytosol)

64. Carboxyspermidine:Nadp+ Oxidoreductase, EC 1.5.1.-, 1.5.1.43
   NADPH + H+ + Putrescine + L-Aspartate4-semialdehyde <=> H2O + NADP + (2S)-2-amino-5-[(3-aminopropyl)amino]pentanoate  (cytosol)

65. carboxyspermidine carboxy-lyase (spermidine-forming), EC 4.1.1.-, 4.1.1.96
   H+ + (2S)-2-amino-5-[(3-aminopropyl)amino]pentanoate => CO2 + Spermidine  (cytosol)

66. Spermidine:(acceptor) oxidoreductase, EC 1.5.3.14, 1.5.99.6
   H2O + O2 + Spermidine => H2O2 + 4-Aminobutanal + 1,3-Propanediamine  (cytosol)

67. Carboxynorspermidine:Nadp+ Oxidoreductase, EC 1.5.1.-, 1.5.1.43
   NADPH + H+ + L-Aspartate4-semialdehyde + 1,3-Propanediamine <=> H2O + NADP + (2S)-2-amino-4-[(3-aminopropyl)amino]butanoate  (cytosol)

68. carboxynorspermidine carboxy-lyase (norspermidine-forming), EC 4.1.1.-, 4.1.1.96
   H+ + (2S)-2-amino-4-[(3-aminopropyl)amino]butanoate => CO2 + Bis(3-aminopropyl)amine  (cytosol)

69. Spermidine:Oxygen Oxidoreductase (3-Aminopropanal-Forming), EC 1.5.3.17
   H2O + O2 + Spermidine => H2O2 + Putrescine + 3-Aminopropanal  (cytosol)

70. 4-coumaroyl-CoA:putrescine N4-coumaroyltransferase, EC 2.3.1.-
   Putrescine + 4-Coumaroyl-CoA => CoA + H+ + p-Coumaroylputrescine  (cytosol)

71. feruloyl-CoA:putrescine feruloyltransferase, EC 2.3.1.-
   Putrescine + Feruloyl-CoA => CoA + H+ + Subaphyllin  (cytosol)

72. Putrescine:oxygen oxidoreductase (deaminating), EC 1.4.3.10, 1.4.3.22
   H2O + O2 + Putrescine => NH3 + H2O2 + 4-Aminobutanal  (cytosol)

73. Putrescine:oxygen oxidoreductase (deaminating), EC 1.4.3.10, 1.4.3.22
   H2O + O2 + Putrescine => NH3 + H2O2 + 4-Aminobutanal  (cytosol)

74. Maize Pao, EC 1.5.3.14, 1.5.99.6
   H2O + O2 + Spermidine => H2O2 + 4-Aminobutanal + 1,3-Propanediamine  (cytosol)

75. Polyamine:Oxygen Oxidoreductase (3-Aminopropanal Or 3-Acetamidopropanal-Forming), EC 1.5.3.17
   H2O + O2 + Spermidine => H2O2 + Putrescine + 3-Aminopropanal  (cytosol)

76. Spermidine:(Acceptor) Oxidoreductase, EC 1.5.3.14, 1.5.99.6
   H2O + O2 + Spermidine => H2O2 + 4-Aminobutanal + 1,3-Propanediamine  (cytosol)

77. Spermidine Dehydrogenase, EC 1.5.3.14, 1.5.99.6
   H2O + O2 + Spermidine => H2O2 + 4-Aminobutanal + 1,3-Propanediamine  (cytosol)

78. L-Ornithine Ammonia-Lyase (Cyclizing; L-Proline-Forming), EC 4.3.1.12
   Ornithine => NH3 + L-Proline  (cytosol)

79. L-proline:NAD+ 2-oxidoreductase, EC 1.5.1.1
   NAD + L-Proline <=> NADH + H+ + 1-Pyrroline-2-carboxylate  (cytosol)

80. L-proline:NADP+ 2-oxidoreductase, EC 1.5.1.1, 1.5.1.21
   NADP + L-Proline <=> NADPH + H+ + 1-Pyrroline-2-carboxylate  (cytosol)

81. trans-L-3-Hydroxyproline hydro-lyase, EC 4.2.1.77
   trans-L-3-Hydroxyproline <=> H2O + 1-Pyrroline-2-carboxylate  (cytosol)

82. L-Proline:NAD+ 5-oxidoreductase, EC 1.5.1.2
   NAD + L-Proline <=> NADH + 2 H+ + 1-Pyrroline-5-carboxylate  (cytosol)

83. L-Proline:NADP+ 5-oxidoreductase, EC 1.5.1.2
   NADP + L-Proline <=> NADPH + 2 H+ + 1-Pyrroline-5-carboxylate  (cytosol)

84. Proline dehydrogenase, EC 1.5.99.8
   FAD + L-Proline <=> H+ + FADH2 + 1-Pyrroline-5-carboxylate  (cytosol)

85. 1-pyrroline-5-carboxylate reductase, EC 1.5.1.2
   NADP + L-Proline <=> NADPH + 2 H+ + 1-Pyrroline-5-carboxylate  (cytosol)

86. 1-pyrroline-5-carboxylate reductase, EC 1.5.1.2
   NAD + L-Proline <=> NADH + 2 H+ + 1-Pyrroline-5-carboxylate  (cytosol)

87. Proline Dehydrogenase, EC 1.5.99.8
   FAD + L-Proline <=> H+ + FADH2 + 1-Pyrroline-5-carboxylate  (cytosol)

88. 1-pyrroline-5-carboxylate reductase, EC 1.5.1.2
   NADP + L-Proline <=> NADPH + 2 H+ + 1-Pyrroline-5-carboxylate  (cytosol)

89. 1-pyrroline-5-carboxylate reductase, EC 1.5.1.2
   NAD + L-Proline <=> NADH + 2 H+ + 1-Pyrroline-5-carboxylate  (cytosol)

90. L-Proline,2-oxoglutarate:oxygen oxidoreductase (4-hydroxylating), EC 1.14.11.2, 1.14.11.57
   O2 + 2-Oxoglutarate + L-Proline => CO2 + Succinate + trans-4-Hydroxy-L-proline  (cytosol)

91. N-Succinyl-L-Glutamate Amidohydrolase, EC 3.5.1.96
   H2O + N-Succinyl-L-glutamate <=> L-Glutamate + Succinate  (cytosol)

92. ATP-L-glutamate 5-phosphotransferase, EC 2.7.2.11
   ATP + L-Glutamate <=> ADP + L-Glutamyl 5-phosphate  (cytosol)

93. Glutamate-5-semialdehyde dehydrogenase, EC 1.2.1.41
   NADPH + H+ + L-Glutamyl 5-phosphate => NADP + Phosphate + L-Glutamate5-semialdehyde  (cytosol)

94. L-glutamate 5-semialdehyde dehydratase (spontaneous)
   L-Glutamate5-semialdehyde => H2O + H+ + 1-Pyrroline-5-carboxylate  (cytosol)

95. G5SADr
   L-Glutamate5-semialdehyde => H2O + H+ + 1-Pyrroline-5-carboxylate  (cytosol)

96. L-Ornithine:2-oxo-acid aminotransferase, EC 2.6.1.13
   2-Oxoglutarate + Ornithine <=> L-Glutamate + L-Glutamate5-semialdehyde  (cytosol)

97. L-erythro-4-Hydroxyglutamate:2-oxoglutarate aminotransferase, EC 2.6.1.1, 2.6.1.23
   2-Oxoglutarate + (2S,4R)-2-amino-4-hydroxypentanedioate <=> L-Glutamate + (2R)-2-hydroxy-4-oxopentanedioate  (cytosol)

98. L-erythro-4-Hydroxyglutamate:2-oxoglutarate aminotransferase, EC 2.6.1.1, 2.6.1.23
   2-Oxoglutarate + (2S,4R)-2-amino-4-hydroxypentanedioate <=> L-Glutamate + (2R)-2-hydroxy-4-oxopentanedioate  (cytosol)

99. L-erythro-4-Hydroxyglutamate:2-oxoglutarate aminotransferase, EC 2.6.1.1, 2.6.1.23
   2-Oxoglutarate + (2S,4R)-2-amino-4-hydroxypentanedioate <=> L-Glutamate + (2R)-2-hydroxy-4-oxopentanedioate  (cytosol)

100. N2-Succinyl-L-Ornithine:2-Oxoglutarate 5-Aminotransferase, EC 2.6.1.13, 2.6.1.81
   2-Oxoglutarate + N2-Succinyl-L-ornithine <=> L-Glutamate + N-Succinyl-L-glutamate 5-semialdehyde  (cytosol)

101. N2-Succinyl-L-Ornithine:2-Oxoglutarate 5-Aminotransferase, EC 2.6.1.13, 2.6.1.81
   2-Oxoglutarate + N2-Succinyl-L-ornithine <=> L-Glutamate + N-Succinyl-L-glutamate 5-semialdehyde  (cytosol)

102. Amino-Acid N-Acetyltransferase, EC 2.3.1.1
   Acetyl-CoA + L-Glutamate => CoA + H+ + N-Acetyl-L-glutamate  (cytosol)

103. L-Glutamate 5-semialdehyde:NAD+ oxidoreductase, EC 1.2.1.88, 1.5.1.12
   H2O + NAD + L-Glutamate5-semialdehyde <=> NADH + L-Glutamate + 2 H+  (cytosol)

104. L-Glutamate 5-semialdehyde:NAD+ oxidoreductase, EC 1.2.1.88, 1.5.1.12
   H2O + NAD + L-Glutamate5-semialdehyde <=> NADH + L-Glutamate + 2 H+  (cytosol)

105. ATP-L-glutamate 5-phosphotransferase, EC 2.7.2.11
   ATP + L-Glutamate <=> ADP + L-Glutamyl 5-phosphate  (cytosol)

106. Glutamate-5-semialdehyde dehydrogenase, EC 1.2.1.41
   NADPH + H+ + L-Glutamyl 5-phosphate => NADP + Phosphate + L-Glutamate5-semialdehyde  (cytosol)

107. Glutamate-5-Semialdehyde Dehydrogenase, Glyoxysome, EC 1.2.1.41
   NADPH + H+ + L-Glutamyl 5-phosphate => NADP + Phosphate + L-Glutamate5-semialdehyde  (cytosol)

108. ATP-L-glutamate 5-phosphotransferase, EC 2.7.2.11
   ATP + L-Glutamate <=> ADP + L-Glutamyl 5-phosphate  (cytosol)

109. N-succinyl-L-glutamate 5-semialdehyde:NAD+ oxidoreductase, EC 1.2.1.-, 1.2.1.71
   H2O + NAD + N-Succinyl-L-glutamate 5-semialdehyde <=> NADH + 2 H+ + N-Succinyl-L-glutamate  (cytosol)

110. N-Succinyl-L-Glutamate 5-Semialdehyde:Nad+ Oxidoreductase, EC 1.2.1.-, 1.2.1.71
   H2O + NAD + N-Succinyl-L-glutamate 5-semialdehyde <=> NADH + 2 H+ + N-Succinyl-L-glutamate  (cytosol)

111. D-4-Hydroxy-2-oxoglutarate glyoxylate-lyase, EC 4.1.1.3, 4.1.2.14, 4.1.3.16
   (2R)-2-hydroxy-4-oxopentanedioate <=> Pyruvate + Glyoxalate  (cytosol)

112. D-4-Hydroxy-2-oxoglutarate glyoxylate-lyase, EC 4.1.1.3, 4.1.2.14, 4.1.3.16
   (2R)-2-hydroxy-4-oxopentanedioate <=> Pyruvate + Glyoxalate  (cytosol)

113. D-4-Hydroxy-2-oxoglutarate glyoxylate-lyase, EC 4.1.1.3, 4.1.2.14, 4.1.3.16
   (2R)-2-hydroxy-4-oxopentanedioate <=> Pyruvate + Glyoxalate  (cytosol)

114. D-4-Hydroxy-2-oxoglutarate glyoxylate-lyase, EC 4.1.1.3, 4.1.2.14, 4.1.3.16
   (2R)-2-hydroxy-4-oxopentanedioate <=> Pyruvate + Glyoxalate  (cytosol)

115. D-aspartate:2-oxoglutarate aminotransferase
   D-Aspartate + (2R)-2-hydroxy-4-oxopentanedioate <=> Oxaloacetate + (2S,4R)-2-amino-4-hydroxypentanedioate  (cytosol)

116. D-Aspartate:2-oxoglutarate aminotransferase, EC 2.6.1.21
   D-Aspartate + 4-Hydroxy-2-oxoglutarate <=> Oxaloacetate + 4-Hydroxy-L-glutamate  (cytosol)

117. L-1-Pyrroline-3-hydroxy-5-carboxylate:NAD+ oxidoreductase, EC 1.5.1.12
   2 H2O + NAD + 3-Hydroxy-L-1-pyrroline-5-carboxylate <=> NADH + H+ + 4-Hydroxy-L-glutamate  (cytosol)

118. L-1-Pyrroline-3-hydroxy-5-carboxylate:NADP+ oxidoreductase, EC 1.5.1.12
   2 H2O + NADP + 3-Hydroxy-L-1-pyrroline-5-carboxylate <=> NADPH + H+ + 4-Hydroxy-L-glutamate  (cytosol)

119. L-erythro-4-Hydroxyglutamate:NAD+ oxidoreductase, EC 1.5.1.12, 1.5.99.8
   NADH + 2 H+ + 4-Hydroxy-L-glutamate <=> H2O + NAD + L-4-Hydroxyglutamatesemialdehyde  (cytosol)

120. L-1-Pyrroline-3-hydroxy-5-carboxylate spontaneous conversion to L-4-Hydroxyglutamate semialdehyde, mitochondrial
   L-4-Hydroxyglutamatesemialdehyde => H2O + H+ + 3-Hydroxy-L-1-pyrroline-5-carboxylate  (cytosol)

121. trans-4-Hydroxy-L-proline:NAD+ 5-oxidoreductase, EC 1.5.1.2
   NAD + trans-4-Hydroxy-L-proline <=> NADH + 2 H+ + 3-Hydroxy-L-1-pyrroline-5-carboxylate  (cytosol)

122. trans-4-Hydroxy-L-proline:NADP+ 5-oxidoreductase, EC 1.5.1.2
   NADP + trans-4-Hydroxy-L-proline <=> NADPH + 2 H+ + 3-Hydroxy-L-1-pyrroline-5-carboxylate  (cytosol)

123. Trans-4-Hydroxy-L-Proline:(Acceptor) Oxidoreductase, EC 1.5.-.-
   FAD + trans-4-Hydroxy-L-proline <=> H+ + FADH2 + 3-Hydroxy-L-1-pyrroline-5-carboxylate  (cytosol)

124. L-1-Pyrroline-3-Hydroxy-5-Carboxylate Dehydrogenase, EC 1.5.1.12
   2 H2O + NAD + 3-Hydroxy-L-1-pyrroline-5-carboxylate <=> NADH + H+ + (2S,4R)-2-amino-4-hydroxypentanedioate  (cytosol)

125. L-4-hydroxyglutamate semialdehyde dehydrogenase, EC 1.5.1.12
   H2O + NAD + L-4-Hydroxyglutamatesemialdehyde <=> NADH + 2 H+ + (2S,4R)-2-amino-4-hydroxypentanedioate  (cytosol)

126. L-1-Pyrroline-3-hydroxy-5-carboxylate:NADP+ oxidoreductase, EC 1.5.1.12
   2 H2O + NADP + 3-Hydroxy-L-1-pyrroline-5-carboxylate <=> NADPH + H+ + (2S,4R)-2-amino-4-hydroxypentanedioate  (cytosol)

127. L-1-Pyrroline-3-hydroxy-5-carboxylate:NADP+ oxidoreductase, EC 1.5.1.12
   2 H2O + NADP + 3-Hydroxy-L-1-pyrroline-5-carboxylate <=> NADPH + H+ + (2S,4R)-2-amino-4-hydroxypentanedioate  (cytosol)

128. L-Erythro-4-Hydroxyglutamate:Nad+ Oxidoreductase, EC 1.5.1.12
   H2O + NAD + L-4-Hydroxyglutamatesemialdehyde <=> NADH + 2 H+ + (2S,4R)-2-amino-4-hydroxypentanedioate  (cytosol)

129. 1-pyrroline-5-carboxylate dehydrogenase, EC 1.5.1.12
   2 H2O + NAD + 3-Hydroxy-L-1-pyrroline-5-carboxylate <=> NADH + H+ + (2S,4R)-2-amino-4-hydroxypentanedioate  (cytosol)

130. HPROa, EC 1.5.1.2
   NAD + trans-4-Hydroxy-L-proline <=> NADH + 2 H+ + 3-Hydroxy-L-1-pyrroline-5-carboxylate  (cytosol)

131. L-hydroxyproline dehydrogenase (NADP), EC 1.5.1.2
   NADP + trans-4-Hydroxy-L-proline <=> NADPH + 2 H+ + 3-Hydroxy-L-1-pyrroline-5-carboxylate  (cytosol)

132. L-1-Pyrroline-3-hydroxy-5-carboxylate spontaneous conversion to L-4-Hydroxyglutamate semialdehyde
   L-4-Hydroxyglutamatesemialdehyde => H2O + H+ + 3-Hydroxy-L-1-pyrroline-5-carboxylate  (cytosol)

133. L-1-Pyrroline-3-hydroxy-5-carboxylate spontaneous conversion to L-4-Hydroxyglutamate semialdehyde
   L-4-Hydroxyglutamatesemialdehyde => H2O + H+ + 3-Hydroxy-L-1-pyrroline-5-carboxylate  (cytosol)

134. 4-Hydroxy-L-proline:NAD+ oxidoreductase, EC 1.1.1.104
   NAD + trans-4-Hydroxy-L-proline <=> NADH + H+ + 4-Oxoproline  (cytosol)

135. 4-Hydroxy-L-proline:NADP+ oxidoreductase, EC 1.1.1.104
   NADP + trans-4-Hydroxy-L-proline <=> NADPH + H+ + 4-Oxoproline  (cytosol)

136. trans-4-Hydroxy-L-proline 2-epimerase, EC 5.1.1.8
   trans-4-Hydroxy-L-proline <=> cis-4-Hydroxy-D-proline  (cytosol)

137. cis-4-Hydroxy-D-proline:oxygen oxidoreductase (deaminating), EC 1.4.3.3
   O2 + cis-4-Hydroxy-D-proline => H2O2 + H+ + 1-Pyrroline-4-hydroxy-2-carboxylate  (cytosol)

138. rxn03074
   1-Pyrroline-4-hydroxy-2-carboxylate => H2O + Pyrrole-2-carboxylate  (cytosol)

139. Proline Racemase, EC 5.1.1.4
   L-Proline => D-Proline  (cytosol)

140. 5-Aminopentanoate:lipoate oxidoreductase (cyclizing), EC 1.21.4.1, 1.4.1.12
   5-Aminopentanoate + Lipoate <=> D-Proline + Dihydrolipoate  (cytosol)

141. D-Proline:oxygen oxidoreductase (deaminating), EC 1.4.3.3
   O2 + D-Proline => H2O2 + 1-Pyrroline-2-carboxylate  (cytosol)

142. rxn02072
   L-Glutamine + D-Proline <=> 3 H+ + Linatine  (cytosol)

143. 5-Aminopentanoate:lipoate oxidoreductase (cyclizing), EC 1.21.4.1
   5-Aminopentanoate + (R)-Lipoic acid <=> D-Proline + Dihydrolipoate  (cytosol)

144. Carbamoyl-phosphate:L-ornithine carbamoyltransferase, EC 2.1.3.3
   Ornithine + Carbamoylphosphate => Phosphate + H+ + Citrulline  (cytosol)

145. N-(omega)-Hydroxyarginine,NADPH:oxygen oxidoreductase(nitric-oxide-forming), EC 1.14.13.165, 1.14.13.39
   NADPH + 2 O2 + 2 N-(omega)-Hydroxyarginine <=> 2 H2O + NADP + H+ + 2 Citrulline + 2 NO  (cytosol)

146. Canavanase, EC 3.5.3.1
   H2O + L-Arginine <=> Ornithine + Urea  (cytosol)

147. Ornithine Carbamoyltransferase, EC 2.1.3.3
   Ornithine + Carbamoylphosphate => Phosphate + H+ + Citrulline  (cytosol)

148. Carbamoyl-phosphate:L-ornithine carbamoyltransferase, EC 2.1.3.3
   Ornithine + Carbamoylphosphate => Phosphate + H+ + Citrulline  (cytosol)

149. ARGINASE-RXN, EC 3.5.3.1
   H2O + L-Arginine <=> Ornithine + Urea  (cytosol)

150. Ornithine Decarboxylase, EC 4.1.1.17
   Ornithine + H+ => CO2 + Putrescine  (cytosol)

151. Ornithine Decarboxylase, EC 4.1.1.17
   Ornithine + H+ => CO2 + Putrescine  (cytosol)

152. ARGINASE-RXN, EC 3.5.3.1
   H2O + L-Arginine <=> Ornithine + Urea  (cytosol)

153. Urea:carbon-dioxide ligase (ADP-forming), EC 6.3.4.6
   ATP + Urea + H2CO3 <=> ADP + Phosphate + H+ + Allophanate  (cytosol)

154. Urea-1-carboxylate amidohydrolase, EC 3.5.1.54
   H2O + 3 H+ + Allophanate => 2 CO2 + 2 NH3  (cytosol)

155. Urea:carbon-dioxide ligase (ADP-forming), EC 6.3.4.6
   ATP + Urea + H2CO3 <=> ADP + Phosphate + H+ + Allophanate  (cytosol)

156. Allophanate hydrolase, EC 3.5.1.54
   H2O + 3 H+ + Allophanate => 2 CO2 + 2 NH3  (cytosol)

157. 4-Guanidinobutanoate amidinohydrolase, EC 3.5.3.7
   H2O + 4-Guanidinobutanoate => Urea + GABA  (cytosol)

158. 4-Guanidinobutanal:NAD+ 1-oxidoreductase, EC 1.2.1.54
   H2O + NAD + 4-Guanidinobutanal <=> NADH + 2 H+ + 4-Guanidinobutanoate  (cytosol)

159. 2-oxo-5-Guanidinopentanoate carboxy-lyase, EC 4.1.1.-, 4.1.1.75
   H+ + 2-Oxo-5-guanidinopentanoate => CO2 + 4-Guanidinobutanal  (cytosol)

160. L-Arginine iminohydrolase, EC 3.5.3.6
   H2O + L-Arginine => NH3 + Citrulline  (cytosol)

161. Atp:L-Arginine Nomega-Phosphotransferase, EC 2.7.3.3
   ATP + L-Arginine <=> ADP + H+ + Phosphoarginine  (cytosol)

162. L-Arginine,Nadph:Oxygen Oxidoreductase (N-(Omega)-Hydroxyarginine-Forming), EC 1.14.13.39
   NADPH + O2 + L-Arginine + H+ => H2O + NADP + N-(omega)-Hydroxyarginine  (cytosol)

163. L-Arginine:oxygen 2-oxidoreductase (decarboxylating), EC 1.13.12.1
   O2 + L-Arginine => H2O + CO2 + 4-Guanidinobutanamide  (cytosol)

164. 4-Guanidinobutanamide amidohydrolase, EC 3.5.1.4
   H2O + 4-Guanidinobutanamide => NH3 + 4-Guanidinobutanoate  (cytosol)

165. 4-Guanidinobutanamide amidohydrolase, EC 3.5.1.4
   H2O + 4-Guanidinobutanamide => NH3 + 4-Guanidinobutanoate  (cytosol)

166. 4-Guanidinobutanamide amidohydrolase, EC 3.5.1.4
   H2O + 4-Guanidinobutanamide => NH3 + 4-Guanidinobutanoate  (cytosol)

167. N2-(D-1,3-Dicarboxypropyl)-L-Arginine:Nadp+ Oxidoreductase (L-Arginine-Forming), EC 1.5.1.19
   H2O + NADP + D-Nopaline <=> NADPH + 2-Oxoglutarate + L-Arginine + H+  (cytosol)

168. L-Arginine Carboxy-Lyase (Agmatine-Forming), EC 4.1.1.19
   L-Arginine + H+ <=> CO2 + Agmatine  (cytosol)

169. Agmatine amidinohydrolase, EC 3.5.3.11
   H2O + Agmatine => Urea + Putrescine  (cytosol)

170. Agmatine iminohydrolase, EC 3.5.3.12
   H2O + Agmatine => NH3 + N-Carbamoylputrescine  (cytosol)

171. N-Carbamoylputrescine amidohydrolase, EC 3.5.1.53
   H2O + 2 H+ + N-Carbamoylputrescine => CO2 + NH3 + Putrescine  (cytosol)

172. 4-Coumaroyl-CoA:agmatine N4-coumaroyltransferase, EC 2.3.1.64
   Agmatine + 4-Coumaroyl-CoA => CoA + H+ + N-(4-Guanidinobutyl)-4-hydroxycinnamide  (cytosol)

173. feruloyl-CoA:agmatine feruloyltransferase, EC 2.3.1.64
   Agmatine + Feruloyl-CoA => CoA + H+ + 1-(4-hydroxy-3-methoxycinnamoylamino)-4-guanidinobutane  (cytosol)

174. L-Arginine Carboxy-Lyase (Agmatine-Forming), EC 4.1.1.19
   L-Arginine + H+ <=> CO2 + Agmatine  (cytosol)

175. AGMATINE-DEIMINASE-RXN, EC 3.5.3.12
   H2O + Agmatine => NH3 + N-Carbamoylputrescine  (cytosol)

176. AGMATIN-RXN, EC 3.5.3.11
   H2O + Agmatine => Urea + Putrescine  (cytosol)

177. AGMATINE-DEIMINASE-RXN, EC 3.5.3.12
   H2O + Agmatine => NH3 + N-Carbamoylputrescine  (cytosol)

178. Arginine Decarboxylase, EC 4.1.1.19
   L-Arginine + H+ <=> CO2 + Agmatine  (cytosol)

179. Agmatinase, EC 3.5.3.11
   H2O + Agmatine => Urea + Putrescine  (cytosol)

180. Agmatinase, EC 3.5.3.11
   H2O + Agmatine => Urea + Putrescine  (cytosol)

181. Agmatine Deiminase, Nucleus, EC 3.5.3.12
   H2O + Agmatine => NH3 + N-Carbamoylputrescine  (cytosol)

182. ARGDC, EC 4.1.1.19
   L-Arginine + H+ <=> CO2 + Agmatine  (cytosol)

183. succinyl-CoA:L-arginine N2-succinyltransferase, EC 2.3.1.109
   L-Arginine + Succinyl-CoA => CoA + H+ + N2-Succinyl-L-arginine  (cytosol)

184. N2-succinyl-L-arginine iminohydrolase (decarboxylating), EC 2.6.1.69, 3.5.3.23
   2 H2O + 2 H+ + N2-Succinyl-L-arginine => CO2 + 2 NH3 + N2-Succinyl-L-ornithine  (cytosol)

185. carbamoyl-phosphate:N2-succinyl-L-ornithine carbamoyltransferase, EC 2.1.3.11
   Carbamoylphosphate + N2-Succinyl-L-ornithine => Phosphate + H+ + N-Succinyl-L-citrulline  (cytosol)

186. N2-Succinyl-L-Arginine Iminohydrolase (Decarboxylating), EC 2.6.1.69, 3.5.3.23
   2 H2O + 2 H+ + N2-Succinyl-L-arginine => CO2 + 2 NH3 + N2-Succinyl-L-ornithine  (cytosol)

187. N2-Succinyl-L-Arginine Iminohydrolase (Decarboxylating), EC 2.6.1.69, 3.5.3.23
   2 H2O + 2 H+ + N2-Succinyl-L-arginine => CO2 + 2 NH3 + N2-Succinyl-L-ornithine  (cytosol)

188. L-Arginine,NADPH:oxygen oxidoreductase (nitric-oxide-forming), EC 1.14.13.39
   3 NADPH + 4 O2 + 2 L-Arginine + H+ => 4 H2O + 3 NADP + 2 Citrulline + 2 NO  (cytosol)

189. ARGININE-2-MONOOXYGENASE-RXN, EC 1.13.12.1
   O2 + L-Arginine => H2O + CO2 + 4-Guanidinobutanamide  (cytosol)

190. ARGININE-DEIMINASE-RXN, EC 3.5.3.6
   H2O + L-Arginine => NH3 + Citrulline  (cytosol)

191. Succinyl-Coa:L-Arginine N2-Succinyltransferase, EC 2.3.1.109
   L-Arginine + Succinyl-CoA => CoA + H+ + N2-Succinyl-L-arginine  (cytosol)

192. Succinyl-Coa:L-Arginine N2-Succinyltransferase, EC 2.3.1.109
   L-Arginine + Succinyl-CoA => CoA + H+ + N2-Succinyl-L-arginine  (cytosol)

193. Succinyl-Coa:L-Arginine N2-Succinyltransferase, EC 2.3.1.109
   L-Arginine + Succinyl-CoA => CoA + H+ + N2-Succinyl-L-arginine  (cytosol)

194. ARGININE-DEIMINASE-RXN, EC 3.5.3.6
   H2O + L-Arginine => NH3 + Citrulline  (cytosol)

195. ARGININE-DEIMINASE-RXN, EC 3.5.3.6
   H2O + L-Arginine => NH3 + Citrulline  (cytosol)

196. ARGININE-DEIMINASE-RXN, EC 3.5.3.6
   H2O + L-Arginine => NH3 + Citrulline  (cytosol)

197. ARGININE-DEIMINASE-RXN, EC 3.5.3.6
   H2O + L-Arginine => NH3 + Citrulline  (cytosol)

198. 1-Pyrroline-4-hydroxy-2-carboxylate aminohydrolase (decyclizing), EC 3.5.4.22
   NH3 + 2,5-Dioxopentanoate => H2O + H+ + 1-Pyrroline-4-hydroxy-2-carboxylate  (cytosol)

199. ATP:guanidoacetate N-phosphotransferase, EC 2.7.3.1
   ATP + Glycocyamine <=> ADP + H+ + Phosphoguanidinoacetate  (cytosol)

200. rxn02326
   2-Oxo-5-aminovalerate => H2O + 1-Pyrroline-2-carboxylate  (cytosol)

201. rxn03073
   2-Oxo-4-hydroxy-5-aminovalerate => H2O + H+ + 1-Pyrroline-4-hydroxy-2-carboxylate  (cytosol)

202. carbamoyl-phosphate:N2-acetyl-L-ornithine carbamoyltransferase, EC 2.1.3.9
   Carbamoylphosphate + N-Acetylornithine => Phosphate + H+ + N-Acetyl-L-citrulline  (cytosol)

203. Spermidine:Oxygen Oxidoreductase (Spermidine-Forming), EC 1.5.3.16, 1.5.3.17
   H2O + O2 + Spermine => H2O2 + Spermidine + 3-Aminopropanal  (cytosol)

204. AtPAO1, EC 1.5.3.16, 1.5.3.17
   H2O + O2 + Spermine => H2O2 + Spermidine + 3-Aminopropanal  (cytosol)

205. N-Carbamoylsarcosine amidohydrolase, EC 3.5.1.59
   H2O + 2 H+ + N-Carbamoylsarcosine => CO2 + NH3 + Sarcosine  (cytosol)

206. ATP:creatine N-phosphotransferase, EC 2.7.3.2
   ATP + Creatine <=> ADP + H+ + Phosphocreatine  (cytosol)

207. rxn05129
   Phosphocreatine => Phosphate + Creatinine  (cytosol)

208. Creatinine amidohydrolase, EC 3.5.2.10
   H2O + Creatinine <=> Creatine  (cytosol)

209. ATP:creatine N-phosphotransferase, EC 2.7.3.2
   ATP + Creatine <=> ADP + H+ + Phosphocreatine  (cytosol)

210. Creatinine iminohydrolase, EC 3.5.4.1, 3.5.4.21
   H2O + H+ + Creatinine <=> NH3 + N-Methylhydantoin  (cytosol)

211. N-Methylimidazolidine-2,4-dione amidohydrolase (ATP-hydrolysing), EC 3.5.2.14
   2 H2O + ATP + N-Methylhydantoin => ADP + Phosphate + 2 H+ + N-Carbamoylsarcosine  (cytosol)

Subsystem: Arginine and proline metabolism